De Novo Triacylglycerol Biosynthesis TG(16:1(9Z)/20:3(8Z,11Z,14Z)/22:1(13Z)) (SMP0065711, PW066721)

Organism: Mus musculus
Category: Metabolite Pathway / Metabolic
Propagated by homology from SMP0032902

Description
A triglyceride (TG, triacylglycerol, TAG, or triacylglyceride) is an ester derived from glycerol and three fatty acids. Triglycerides are the main constituents of body fat in humans and other animals, as well as vegetable fat. They are also present in the blood to enable the bidirectional transference of adipose fat and blood glucose from the liver, and are a major component of human skin oils (Wikipedia). De novo biosynthesis of triglycerides is also known as the phosphatidic acid pathway, and it is mainly associated with the liver and adipose tissue. All membrane-localized enzymes are coloured dark green in the image. First, dihydroxyacetone phosphate (or glycerone phosphate) from glycolysis is used by the cytosolic enzyme glycerol-3-phosphate dehydrogenase [NAD(+)] to synthesize sn-glycerol 3-phosphate. Second, the mitochondrial outer membrane enzyme glycerol-3-phosphate acyltransferase esterifies an acyl-group to the sn-1 position of sn-glycerol 3-phosphate to form 1-acyl-sn-glycerol 3-phosphate (lysophosphatidic acid or LPA). The next three steps are localized to the endoplasmic reticulum membrane. The enzyme 1-acyl-sn-glycerol-3-phosphate acyltransferase converts LPA into phosphatidic acid (1,2-diacyl-sn-glycerol 3-phosphate) by esterifying an acyl-group to the sn-2 position of the glycerol backbone. Next, magnesium-dependent phosphatidate phosphatase catalyzes the conversion of phosphatidic acid into diacylglycerol. Last, the enzyme diacylglycerol O-acyltransferase synthesizes triacylglycerol from diacylglycerol and a fatty acyl-CoA.

Reactions and transport
1. NADH + Dihydroxyacetone phosphate + Hydrogen Ion => NAD + Glycerol 3-phosphate; catalyst: Glycerol-3-phosphate dehydrogenase [NAD(+)], cytoplasmic (Gpd1)
2. Palmitoleyl-CoA + Glycerol 3-phosphate => Coenzyme A + LPA(16:1(9Z)/0:0); catalyst: Glycerol-3-phosphate acyltransferase 1, mitochondrial (Gpam)
3. Transport: LPA(16:1(9Z)/0:0) [Mitochondrial Outer Membrane] => LPA(16:1(9Z)/0:0) [Endoplasmic Reticulum Membrane]
4. LPA(16:1(9Z)/0:0) + Dihomo-gamma-Linolenoyl-CoA => Coenzyme A + PA(16:1(9Z)/20:3(8Z,11Z,14Z)); catalyst: 1-acyl-sn-glycerol-3-phosphate acyltransferase beta (Agpat2)
5. Water + PA(16:1(9Z)/20:3(8Z,11Z,14Z)) => Phosphate + DG(16:1(9Z)/20:3(8Z,11Z,14Z)/0:0); catalyst: Phosphatidate phosphatase LPIN1 (Lpin1)
6. DG(16:1(9Z)/20:3(8Z,11Z,14Z)/0:0) + Erucoyl-CoA => Coenzyme A + TG(16:1(9Z)/20:3(8Z,11Z,14Z)/22:1(13Z)); catalyst: Diacylglycerol O-acyltransferase 1 (Dgat1)

Linked pathways
Glycolysis via Dihydroxyacetone phosphate

Proteins
Diacylglycerol O-acyltransferase 1 (Dgat1, Q9Z2A7); Glycerol-3-phosphate acyltransferase 1, mitochondrial (Gpam, Q61586); Phosphatidate phosphatase LPIN1 (Lpin1, Q91ZP3); 1-acyl-sn-glycerol-3-phosphate acyltransferase beta (Agpat2, Q8K3K7); Glycerol-3-phosphate dehydrogenase [NAD(+)], cytoplasmic (Gpd1, P13707)

Metabolites
Coenzyme A; DG(16:1(9Z)/20:3(8Z,11Z,14Z)/0:0); Dihomo-gamma-Linolenoyl-CoA; Dihydroxyacetone phosphate; Erucoyl-CoA; Glycerol 3-phosphate; Hydrogen Ion; LPA(16:1(9Z)/0:0); NAD; NADH; PA(16:1(9Z)/20:3(8Z,11Z,14Z)); Palmitoleyl-CoA; Phosphate; TG(16:1(9Z)/20:3(8Z,11Z,14Z)/22:1(13Z)); Water

References
PMID 8944226, PMID 3027100, PMID 3755721, PMID 3015943, PMID 11792863, PMID 11138012, PMID 16141072